Nicotinate and nicotinamide metabolism in Saccharomyces cerevisiae S288C
Subsystem of The Consensus Genome-Scale Metabolic Model of Yeast (hongzhonglu/digital_cell_course), a genome-scale metabolic model of Saccharomyces cerevisiae S288C. It holds 8 reactions and 13 genes.

1. NAD nucleosidase nuclear, EC 3.5.1.-
   H2O + NAD -> ADP-ribose + H+ + nicotinamide  (nucleus)
   Genes: SIR2 [YDL042C] or HST4 [YDR191W] or HST1 [YOL068C] or HST3 [YOR025W] or HST2 [YPL015C]
   Evidence: PMID 17482543

2. NADH kinase, EC 2.7.1.23, 2.7.1.86
   ATP + NADH -> ADP + H+ + NADPH  (cytoplasm)
   Genes: YEF1 [YEL041W] or UTR1 [YJR049C]
   Evidence: PMID 15978040

3. nicotinamide-nucleotide adenylyltransferase, EC 2.7.7.1, 2.7.7.18
   ATP + H+ + NMN -> diphosphate + NAD  (cytoplasm)
   Genes: POF1 [YCL047C] or NMA1 [YLR328W]
   Evidence: PMID 15078171

4. nicotinamide-nucleotide adenylyltransferase, EC 2.7.7.1, 2.7.7.18
   ATP + H+ + NMN -> diphosphate + NAD  (nucleus)
   Genes: NMA2 [YGR010W] or NMA1 [YLR328W]
   Evidence: PMID 15078171

5. nicotinate-nucleotide diphosphorylase (carboxylating), EC 2.4.2.19
   2 H+ + PRPP + quinolinate -> CO2 + diphosphate + nicotinic acid D-ribonucleotide  (cytoplasm)
   Genes: BNA6 [YFR047C]

6. nicotinate-nucleotide adenylyltransferase, EC 2.7.7.1, 2.7.7.18
   ATP + H+ + nicotinic acid D-ribonucleotide -> deamido-NAD(+) + diphosphate  (cytoplasm)
   Genes: NMA2 [YGR010W] or NMA1 [YLR328W]
   Evidence: PMID 15078171

7. NAD synthase, EC 6.3.5.1
   ATP + deamido-NAD(+) + H2O + L-glutamine -> AMP + diphosphate + H+ + L-glutamate + NAD  (cytoplasm)
   Genes: QNS1 [YHR074W]
   Evidence: PMID 12771147

8. purine-nucleoside phosphorylase, EC 2.4.2.1, 2.4.2.28, 3.2.2.3
   nicotinamide riboside + phosphate -> alpha-D-ribose 1-phosphate(2-) + H+ + nicotinamide  (cytoplasm)
   Genes: PNP1 [YLR209C]
   Evidence: PMID 17482543